One subsystem of 525897.5 (emmamglass/ProbioticsAndWomensHealth), a genome-scale metabolic model of Desulfomicrobium baculatum DSM 4028: 3 reactions and 3 genes.
The model file names no subsystems; reactions are grouped by the subsystem or pathway that their identifiers have in BiGG, VMH, KEGG or MetaCyc, so a group may be only a fragment of its pathway.
Gene identifiers with a prefix, such as dba:Dbac_0780, appear to be sequence matches in KEGG and can belong to other species.

1. 1D-myo-Inositol 1-phosphate phosphohydrolase, EC 3.1.3.25
   Inositol 1-phosphate + H2O → L-Inositol + Phosphate  (cytosol)
   Genes: dba:Dbac_0780 or dba:Dbac_2161

2. 1D-myo-Inositol 4-phosphate phosphohydrolase, EC 3.1.3.25
   Inositol 4-phosphate + H2O → Phosphate + L-Inositol  (cytosol)
   Genes: dba:Dbac_0780 or dba:Dbac_2161

3. D-Chiro-Inositol:Nad+ Oxidoreductase, EC 1.1.1.18, 1.1.1.369
   (+)-chiro-inositol + NAD ⇌ (2R,3R,4S,5S,6R)-2,3,4,5,6-pentahydroxycyclohexanone + NADH + H+  (cytosol)
   Genes: pchi:PC41400_10920

Subsystem: Inositol phosphate metabolism